Galactolipids metabolism in an organism or community that the file does not name
Subsystem of ModelinRefCondition_udp (SystemsBioinformatics/cbmpy), a genome-scale metabolic model of an organism or community that the file does not name. It holds 23 reactions.
The model file names no subsystems; reactions are grouped by the subsystem or pathway that their identifiers have in BiGG, VMH, KEGG or MetaCyc, so a group may be only a fragment of its pathway.

1. Phosphatidate phosphatase (n-C18_3)
   H2O + 1,2-dioctadec-6-9-12-trienoyl-sn-glycerol 3-phosphate → Phosphate + 1,2-Diacyl-sn-glycerol (dioctadec-6-9-12-trienoyl, n-C18_3)  (cytosol)

2. UDPgalactose_1,2-diacylglycerol 3-beta-D-galactosyltransferase (n-C18_3)
   UDPgalactose + 1,2-Diacyl-sn-glycerol (dioctadec-6-9-12-trienoyl, n-C18_3) → H+ + UDP + 1,2-Diacyl-3-beta-D-galactosyl-sn-glycerol (n-C18_3)  (cytosol)

3. digalactosyldiacylglycerol synthase (n-C18_3)
   UDPgalactose + 1,2-Diacyl-3-beta-D-galactosyl-sn-glycerol (n-C18_3) → UDP + Digalactosyl-diacylglycerol(n-C18_3)  (cytosol)

4. Phosphatidate phosphatase (n-C18_1)
   H2O + 1,2-dioctadec-9-enoyl-sn-glycerol 3-phosphate → Phosphate + 1,2-Diacyl-sn-glycerol (dioctadec-9-enoyl, n-C18_1)  (cytosol)

5. UDPgalactose_1,2-diacylglycerol 3-beta-D-galactosyltransferase (n-C18_1)
   UDPgalactose + 1,2-Diacyl-sn-glycerol (dioctadec-9-enoyl, n-C18_1) → H+ + UDP + 1,2-Diacyl-3-beta-D-galactosyl-sn-glycerol (n-C18_1)  (cytosol)

6. digalactosyldiacylglycerol synthase (n-C18_1)
   UDPgalactose + 1,2-Diacyl-3-beta-D-galactosyl-sn-glycerol (n-C18_1) → UDP + Digalactosyl-diacylglycerol(n-C18_1)  (cytosol)

7. Phosphatidate phosphatase (n-C18_4)
   H2O + 1,2-dioctadec-6-9-12-15-tetraenoyl-sn-glycerol 3-phosphate → Phosphate + 1,2-Diacyl-sn-glycerol (dioctadec-6-9-12-15-tetraenoyl, n-C18_4)  (cytosol)

8. UDPgalactose_1,2-diacylglycerol 3-beta-D-galactosyltransferase (n-C18_4)
   UDPgalactose + 1,2-Diacyl-sn-glycerol (dioctadec-6-9-12-15-tetraenoyl, n-C18_4) → H+ + UDP + 1,2-Diacyl-3-beta-D-galactosyl-sn-glycerol (n-C18_4)  (cytosol)

9. digalactosyldiacylglycerol synthase (n-C18_4)
   UDPgalactose + 1,2-Diacyl-3-beta-D-galactosyl-sn-glycerol (n-C18_4) → UDP + Digalactosyl-diacylglycerol(n-C18_4)  (cytosol)

10. Phosphatidate phosphatase (n-C18_2)
   H2O + 1,2-dioctadec-9-12-dienoyl-sn-glycerol 3-phosphate → Phosphate + 1,2-Diacyl-sn-glycerol (dioctadec-9-12-dienoyl, n-C18_2)  (cytosol)

11. UDPgalactose_1,2-diacylglycerol 3-beta-D-galactosyltransferase (n-C18_2)
   UDPgalactose + 1,2-Diacyl-sn-glycerol (dioctadec-9-12-dienoyl, n-C18_2) → H+ + UDP + 1,2-Diacyl-3-beta-D-galactosyl-sn-glycerol (n-C18_2)  (cytosol)

12. digalactosyldiacylglycerol synthase (n-C18_2)
   UDPgalactose + 1,2-Diacyl-3-beta-D-galactosyl-sn-glycerol (n-C18_2) → UDP + Digalactosyl-diacylglycerol(n-C18_2)  (cytosol)

13. UDPgalactose_1,2-diacylglycerol 3-beta-D-galactosyltransferase (n-C16_0)
   UDPgalactose + 1,2-Diacyl-sn-glycerol (dihexadecanoyl, n-C16_0) → H+ + 1,2-Diacyl-3-beta-D-galactosyl-sn-glycerol (n-C16) + UDP  (cytosol)

14. digalactosyldiacylglycerol synthase (n-C16_0)
   UDPgalactose + 1,2-Diacyl-3-beta-D-galactosyl-sn-glycerol (n-C16) → Digalactosyl-diacylglycerol(n-C16) + UDP  (cytosol)

15. UDPgalactose_1,2-diacylglycerol 3-beta-D-galactosyltransferase (n-C16_1)
   UDPgalactose + 1,2-Diacyl-sn-glycerol (dihexadec-9-enoyl, n-C16_1) → H+ + UDP + 1,2-Diacyl-3-beta-D-galactosyl-sn-glycerol (n-C16_1)  (cytosol)

16. digalactosyldiacylglycerol synthase (n-C16_1)
   UDPgalactose + 1,2-Diacyl-3-beta-D-galactosyl-sn-glycerol (n-C16_1) → UDP + Digalactosyl-diacylglycerol(n-C16_1)  (cytosol)

17. UDPgalactose_1,2-diacylglycerol 3-beta-D-galactosyltransferase (n-C18_1)
   UDPgalactose + 1,2-Diacyl-sn-glycerol (dioctadec-11-enoyl, n-C18_1) → H+ + UDP + 1,2-Diacyl-3-beta-D-galactosyl-sn-glycerol (n-C18_1)  (cytosol)

18. digalactosyldiacylglycerol synthase (n-C18_1)
   UDPgalactose + 1,2-Diacyl-3-beta-D-galactosyl-sn-glycerol (n-C18_1) → UDP + Digalactosyl-diacylglycerol(n-C18_1)  (cytosol)

19. UDPgalactose_1,2-diacylglycerol 3-beta-D-galactosyltransferase (n-C18_0)
   UDPgalactose + 1,2-Diacyl-sn-glycerol (dioctadecanoyl, n-C18_0) → H+ + UDP + 1,2-Diacyl-3-beta-D-galactosyl-sn-glycerol (n-C18_0)  (cytosol)

20. digalactosyldiacylglycerol synthase (n-C18_0)
   UDPgalactose + 1,2-Diacyl-3-beta-D-galactosyl-sn-glycerol (n-C18_0) → UDP + Digalactosyl-diacylglycerol(n-C18_0)  (cytosol)

21. Phosphatidate phosphatase (n-C18_3)
   H2O + 1,2-dioctadec-9-12-15-trienoyl-sn-glycerol 3-phosphate → Phosphate + 1,2-Diacyl-sn-glycerol (dioctadec-9-12-15-trienoyl, n-C18_3)  (cytosol)

22. UDPgalactose_1,2-diacylglycerol 3-beta-D-galactosyltransferase (n-C18_3)
   UDPgalactose + 1,2-Diacyl-sn-glycerol (dioctadec-9-12-15-trienoyl, n-C18_3) → H+ + UDP + 1,2-Diacyl-3-beta-D-galactosyl-sn-glycerol (n-C18_3)  (cytosol)

23. digalactosyldiacylglycerol synthase (n-C18_3)
   UDPgalactose + 1,2-Diacyl-3-beta-D-galactosyl-sn-glycerol (n-C18_3) → UDP + Digalactosyl-diacylglycerol(n-C18_3)  (cytosol)